# Cardiolipin Biosynthesis CL(16:1(9Z)/16:1(9Z)/18:1(11Z)/20:1(11Z)) (SMP0098716, PW099739)

Organism: Drosophila melanogaster
Category: Metabolite Pathway / Metabolic

## Description
Cardiolipin (CL) is an important component of the inner mitochondrial membrane where it constitutes about 20% of the total lipid composition. It is essential for the optimal function of numerous enzymes that are involved in mitochondrial energy metabolism (Wikipedia). Cardiolipin biosynthesis occurs mainly in the mitochondria, but there also exists an alternative synthesis route for CDP-diacylglycerol that takes place in the endoplasmic reticulum. This second route may supplement this pathway. All membrane-localized enzymes are coloured dark green in the image. First, dihydroxyacetone phosphate (or glycerone phosphate) from glycolysis is used by the cytosolic enzyme glycerol-3-phosphate dehydrogenase [NAD(+)] to synthesize sn-glycerol 3-phosphate. Second, the mitochondrial outer membrane enzyme glycerol-3-phosphate acyltransferase esterifies an acyl-group to the sn-1 position of sn-glycerol 3-phosphate to form 1-acyl-sn-glycerol 3-phosphate (lysophosphatidic acid or LPA). Third, the enzyme 1-acyl-sn-glycerol-3-phosphate acyltransferase converts LPA into phosphatidic acid (PA or 1,2-diacyl-sn-glycerol 3-phosphate) by esterifying an acyl-group to the sn-2 position of the glycerol backbone. PA is then transferred to the inner mitochondrial membrane to continue cardiolipin synthesis. Fourth, magnesium-dependent phosphatidate cytidylyltransferase catalyzes the conversion of PA into CDP-diacylglycerol. Fifth, CDP-diacylglycerol--glycerol-3-phosphate 3-phosphatidyltransferase synthesizes phosphatidylglycerophosphate (PGP). Sixth, phosphatidylglycerophosphatase and protein-tyrosine phosphatase dephosphorylates PGP to form phosphatidylglycerol (PG). Last, cardiolipin synthase catalyzes the synthesis of cardiolipin by transferring a phosphatidyl group from a second CDP-diacylglycerol to PG. It requires a divalent metal cation cofactor.

## Reactions
1. NADH + Dihydroxyacetone phosphate + Hydrogen Ion => NAD + Glycerol 3-phosphate; enzyme: Glycerol-3-phosphate dehydrogenase [NAD(+)], cytoplasmic (Gpdh)
2. Palmitoleyl-CoA + Glycerol 3-phosphate => Coenzyme A + LPA(16:1(9Z)/0:0); enzyme: BcDNA.GH07066 (mino)
3. LPA(16:1(9Z)/0:0) + Palmitoleyl-CoA => Coenzyme A + PA(16:1(9Z)/16:1(9Z)); enzyme: 1-acyl-sn-glycerol-3-phosphate acyltransferase (Agpat1)
4. Transport: PA(16:1(9Z)/16:1(9Z)) [Mitochondrial Outer Membrane] => PA(16:1(9Z)/16:1(9Z)) [Mitochondrial Inner Membrane]
5. Cytidine triphosphate + PA(16:1(9Z)/16:1(9Z)) => CDP-DG(16:1(9Z)/16:1(9Z)) + Pyrophosphate; enzyme: Phosphatidate cytidylyltransferase (CdsA-RA); EC 2.7.7.41
6. CDP-DG(16:1(9Z)/16:1(9Z)) + Glycerol 3-phosphate => Cytidine monophosphate + PGP(16:1(9Z)/16:1(9Z)); enzyme: CDP-diacylglycerol--glycerol-3-phosphate 3-phosphatidyltransferase (PL D); EC 2.7.8.5
7. PGP(16:1(9Z)/16:1(9Z)) + Water => PG(16:1(9Z)/16:1(9Z)) + Phosphate; enzyme: Phosphatidylglycerophosphatase and protein-tyrosine phosphatase 1 (PTPMT1)
8. PG(16:1(9Z)/16:1(9Z)) + CDP-DG(18:1(11Z)/20:1(11Z)) => Cytidine monophosphate + CL(16:1(9Z)/16:1(9Z)/18:1(11Z)/20:1(11Z)); enzyme: Probable cardiolipin synthase (CMP-forming) (CLS)

## Linked pathways
Glycolysis via Dihydroxyacetone phosphate

## Proteins
Phosphatidate cytidylyltransferase (CdsA-RA, B6IDT4); BcDNA.GH07066 (mino, Q9Y137); 1-acyl-sn-glycerol-3-phosphate acyltransferase (Agpat1, Q9VYJ4); Glycerol-3-phosphate dehydrogenase [NAD(+)], cytoplasmic (Gpdh, Q9VML0); CDP-diacylglycerol--glycerol-3-phosphate 3-phosphatidyltransferase (PL D, Q9VE36); Phosphatidylglycerophosphatase and protein-tyrosine phosphatase 1 (PTPMT1, Q9VCI6); Probable cardiolipin synthase (CMP-forming) (CLS, Q9VBN4)

## Metabolites
CDP-DG(16:1(9Z)/16:1(9Z)); CDP-DG(18:1(11Z)/20:1(11Z)); CL(16:1(9Z)/16:1(9Z)/18:1(11Z)/20:1(11Z)); Coenzyme A; Cytidine monophosphate; Cytidine triphosphate; Dihydroxyacetone phosphate; Glycerol 3-phosphate; Hydrogen Ion; LPA(16:1(9Z)/0:0); NAD; NADH; PA(16:1(9Z)/16:1(9Z)); PG(16:1(9Z)/16:1(9Z)); PGP(16:1(9Z)/16:1(9Z)); Palmitoleyl-CoA; Phosphate; Pyrophosphate; Water

## References
PMID 21676256, PMID 22409430, PMID 21985965, PMID 10731132, PMID 12537568, PMID 12537572